KBase model GCF_000626635.1: Inorganic Ion Transport and Metabolism
Organism: Draconibacterium orientale
4 reactions and 9 genes.
The model file names no subsystems; reactions are grouped by the subsystem or pathway that their identifiers have in BiGG, VMH, KEGG or MetaCyc, so a group may be only a fragment of its pathway.

- H2O [cytosol] + ATP [cytosol] + Fe2+ [extracellular space] -> ADP [cytosol] + Phosphate [cytosol] + H+ [cytosol] + Fe2+ [cytosol]. iron (II) transport via ABC system, encoded by FH5T_RS13120.
- H2O [cytosol] + ATP [cytosol] + Phosphate [extracellular space] <-> ADP [cytosol] + 2 Phosphate [cytosol] + H+ [cytosol]. phosphate-transporting ATPase (EC 3.6.3.27, 3.A.1.7.-, 7.3.2.1), encoded by FH5T_RS09715 and FH5T_RS09720 and FH5T_RS09710 and FH5T_RS09725.
- H2O [cytosol] + ATP [cytosol] + Zn2+ [extracellular space] -> ADP [cytosol] + Phosphate [cytosol] + Zn2+ [cytosol] + H+ [cytosol]. zinc transport via ABC system (EC 3.A.1.15.-, 7.2.2.s), encoded by FH5T_RS06860 and FH5T_RS06865 and FH5T_RS06045 and FH5T_RS06855.
- H2O [cytosol] + ATP [cytosol] + fe3 [extracellular space] -> ADP [cytosol] + Phosphate [cytosol] + H+ [cytosol] + fe3 [cytosol]. ATP phosphohydrolase (ferric-ion-transporting) (EC 3.6.3.30, 7.2.2.e), no gene assigned.